One subsystem of blankName (saracardoso/Metabolic_Models), a genome-scale metabolic model of Homo sapiens: 59 reactions and 13 genes.

reaction | equation | compartment | EC | gene rule | PMID
MAR03107 | docosanoyl-CoA + FAD -> (2E)-docosenoyl-CoA + FADH2 | mitochondria | 1.3.8.7, 1.3.8.8, 1.3.8.9, 1.3.99.- | ACADVL or ACADL or ACADM or ACAD9 | -
MAR03108 | (2E)-docosenoyl-CoA + H2O -> 3-hydroxydocosanoyl-CoA | mitochondria | 4.2.1.17 | HADHA and EHHADH and ECHS1 | -
MAR03109 | 3-hydroxydocosanoyl-CoA + NAD+ -> 3-oxodocosanoyl-CoA + H+ + NADH | mitochondria | 1.1.1.35, 1.1.1.211 | HSD17B10 and HADHA and HADH | -
MAR03110 | 3-oxodocosanoyl-CoA + CoA -> acetyl-CoA + eicosanoyl-CoA | mitochondria | 2.3.1.16, 1.1.1.211 | HADHA and HADHB and ACAA2 | -
MAR03111 | eicosanoyl-CoA + FAD -> (2E)-eicosenoyl-CoA + FADH2 | mitochondria | 1.3.8.7, 1.3.8.8, 1.3.8.9, 1.3.99.- | ACADVL or ACADL or ACADM or ACAD9 | -
MAR03112 | (2E)-eicosenoyl-CoA + H2O -> 3-hydroxyeicosanoyl-CoA | mitochondria | 4.2.1.17 | HADHA and EHHADH and ECHS1 | -
MAR03113 | 3-hydroxyeicosanoyl-CoA + NAD+ -> 3-oxoeicosanoyl-CoA + H+ + NADH | mitochondria | 1.1.1.35, 1.1.1.211 | HSD17B10 and HADHA and HADH | -
MAR03114 | 3-oxoeicosanoyl-CoA + CoA -> acetyl-CoA + stearoyl-CoA | mitochondria | 2.3.1.16, 1.1.1.211 | HADHA and HADHB and ACAA2 | -
MAR03115 | FAD + stearoyl-CoA -> (2E)-octadecenoyl-CoA + FADH2 | mitochondria | 1.3.8.7, 1.3.8.8, 1.3.8.9, 1.3.99.- | ACADVL or ACADL or ACADM or ACAD9 | - Closed in the default model.
MAR03116 | (2E)-octadecenoyl-CoA + H2O -> 3-hydroxyoctadecanoyl-CoA | mitochondria | 4.2.1.17 | HADHA and EHHADH and ECHS1 | -
MAR03117 | 3-hydroxyoctadecanoyl-CoA + NAD+ -> 3-oxooctadecanoyl-CoA + H+ + NADH | mitochondria | 1.1.1.35, 1.1.1.211 | HSD17B10 and HADHA and HADH | -
MAR03118 | 3-oxooctadecanoyl-CoA + CoA -> acetyl-CoA + palmitoyl-CoA | mitochondria | 2.3.1.16, 1.1.1.211 | HADHA and HADHB and ACAA2 | -
MAR03121 | FAD + palmitoyl-CoA -> (2E)-hexadecenoyl-CoA + FADH2 | mitochondria | 1.3.8.7, 1.3.8.8, 1.3.8.9, 1.3.99.- | ACADVL or ACADL or ACADM or ACAD9 | 13295225, 1540149 Closed in the default model.
MAR03122 | (2E)-hexadecenoyl-CoA + H2O -> (S)-3-hydroxyhexadecanoyl-CoA | mitochondria | 4.2.1.17 | HADHA and EHHADH and ECHS1 | 8012501, 8188243, 1550553
MAR03123 | (S)-3-hydroxyhexadecanoyl-CoA + NAD+ -> 3-oxopalmitoyl-CoA + H+ + NADH | mitochondria | 1.1.1.35, 1.1.1.211 | HSD17B10 and HADHA and HADH | 10231530, 10329704, 1550553, 1651711, 7150615, 8188243, 8687463, 9553139
MAR03125 | 3-oxopalmitoyl-CoA + CoA -> acetyl-CoA + myristoyl-CoA | mitochondria | 2.3.1.16, 1.1.1.211 | HADHA and HADHB and ACAA2 | 10706581, 1121274, 1679347, 3194209, 6378901, 8241273
MAR03128 | FAD + myristoyl-CoA -> (2E)-tetradecenoyl-CoA + FADH2 | mitochondria | 1.3.8.7, 1.3.8.8, 1.3.8.9, 1.3.99.- | ACADVL or ACADL or ACADM or ACAD9 | 13295225, 1540149
MAR03129 | (2E)-tetradecenoyl-CoA + H2O -> (S)-3-hydroxytetradecanoyl-CoA | mitochondria | 4.2.1.17 | HADHA and EHHADH and ECHS1 | 8012501, 8188243, 1550553
MAR03130 | (S)-3-hydroxytetradecanoyl-CoA + NAD+ -> 3-oxotetradecanoyl-CoA + H+ + NADH | mitochondria | 1.1.1.35, 1.1.1.211 | HSD17B10 and HADHA and HADH | 10231530, 10329704, 1550553, 1651711, 7150615, 8188243, 8687463, 9553139, 1550553
MAR03132 | 3-oxotetradecanoyl-CoA + CoA -> acetyl-CoA + lauroyl-CoA | mitochondria | 2.3.1.16, 1.1.1.211 | HADHA and HADHB and ACAA2 | 1121274, 1679347, 3194209, 6378901, 8241273, 1550553
MAR03135 | FAD + lauroyl-CoA -> (2E)-dodecenoyl-CoA + FADH2 | mitochondria | 1.3.8.7, 1.3.8.8, 1.3.8.9, 1.3.99.- | ACADVL or ACADL or ACADM or ACAD9 | 13295225, 1540149 Closed in the default model.
MAR03136 | (2E)-dodecenoyl-CoA + H2O -> (S)-3-hydroxydodecanoyl-CoA | mitochondria | 4.2.1.17 | HADHA and EHHADH and ECHS1 | 8012501, 8188243, 13295248
MAR03137 | (S)-3-hydroxydodecanoyl-CoA + NAD+ -> 3-oxododecanoyl-CoA + H+ + NADH | mitochondria | 1.1.1.35, 1.1.1.211 | HSD17B10 and HADHA and HADH | 10231530, 10329704, 1550553, 1651711, 7150615, 8188243, 8687463, 9553139, 8687463
MAR03139 | 3-oxododecanoyl-CoA + CoA -> acetyl-CoA + decanoyl-CoA | mitochondria | 2.3.1.16, 1.1.1.211 | HADHA and HADHB and ACAA2 | 1121274, 1679347, 3194209, 6378901, 8241273, 1550553
MAR03142 | decanoyl-CoA + FAD -> (2E)-decenoyl-CoA + FADH2 | mitochondria | 1.3.8.7, 1.3.99.- | ACADM or ACAD9 | 13295225, 3597357
MAR03143 | (2E)-decenoyl-CoA + H2O -> (S)-hydroxydecanoyl-CoA | mitochondria | 4.2.1.17 | HADHA and EHHADH and ECHS1 | 8012501, 8188243, 13295248
MAR03144 | (S)-hydroxydecanoyl-CoA + NAD+ -> 3-oxodecanoyl-CoA + H+ + NADH | mitochondria | 1.1.1.35, 1.1.1.211 | HSD17B10 and HADHA and HADH | 10231530, 10329704, 1550553, 1651711, 7150615, 8188243, 8687463, 9553139, 8687463
MAR03146 | 3-oxodecanoyl-CoA + CoA -> acetyl-CoA + octanoyl-CoA | mitochondria | 2.3.1.16, 1.1.1.211 | HADHA and HADHB and ACAA2 | 1121274, 1679347, 3194209, 6378901, 8241273, 1550553
MAR03149 | FAD + octanoyl-CoA -> (2E)-octenoyl-CoA + FADH2 | mitochondria | 1.3.8.7, 1.3.99.- | ACADM or ACAD9 | 13295225, 3597357
MAR03150 | (2E)-octenoyl-CoA + H2O -> (S)-hydroxyoctanoyl-CoA | mitochondria | 4.2.1.17 | HADHA and EHHADH and ECHS1 | 8012501, 8188243, 13295248
MAR03151 | (S)-hydroxyoctanoyl-CoA + NAD+ -> 3-oxooctanoyl-CoA + H+ + NADH | mitochondria | 1.1.1.35, 1.1.1.211 | HSD17B10 and HADHA and HADH | 10231530, 10329704, 1550553, 1651711, 7150615, 8188243, 8687463, 9553139, 8687463
MAR03153 | 3-oxooctanoyl-CoA + CoA -> acetyl-CoA + hexanoyl-CoA | mitochondria | 2.3.1.16, 1.1.1.211 | HADHA and HADHB and ACAA2 | 1121274, 1679347, 3194209, 6378901, 8241273, 1550553
MAR03156 | FAD + hexanoyl-CoA -> (2E)-hexenoyl-CoA + FADH2 | mitochondria | 1.3.8.5 | ACADSB | 13295225, 3597357 Closed in the default model.
MAR03157 | (2E)-hexenoyl-CoA + H2O -> (S)-hydroxyhexanoyl-CoA | mitochondria | 4.2.1.17 | HADHA and EHHADH and ECHS1 | 8012501, 8188243, 13295248
MAR03158 | (S)-hydroxyhexanoyl-CoA + NAD+ -> 3-oxohexanoyl-CoA + H+ + NADH | mitochondria | 1.1.1.35, 1.1.1.211 | HSD17B10 and HADHA and HADH | 10231530, 10329704, 1550553, 1651711, 7150615, 8188243, 8687463, 9553139, 8687463
MAR03160 | 3-oxohexanoyl-CoA + CoA -> acetyl-CoA + butyryl-CoA | mitochondria | 2.3.1.16, 1.1.1.211 | HADHA and HADHB and ACAA2 | 10806397, 1121274, 1679347, 1735445, 1979337, 2048733, 3194209, 6378901, 8241273, 1550553
MAR03398 | (9E)-tetradecenoyl-CoA + 6 CoA + 5 FAD + 6 H2O + 6 NAD+ -> 7 acetyl-CoA + 5 FADH2 + 6 H+ + 6 NADH | mitochondria | 4.2.1.17, 1.1.1.35, 1.1.1.211, 1.3.8.7, 1.3.8.8, 1.3.8.9, 2.3.1.16 | ACAA1 or HSD17B10 or ACADVL or HADHA or ACADL or ACADM or ECHS1 or HADHB or HADH or ACAA2 or ACAD9 | - Closed in the default model.
MAR03406 | (13Z)-octadecenoyl-CoA + 8 CoA + 7 FAD + 8 H2O + 8 NAD+ -> 9 acetyl-CoA + 7 FADH2 + 8 H+ + 8 NADH | mitochondria | 4.2.1.17, 1.1.1.35, 1.1.1.211, 1.3.8.7, 1.3.8.8, 1.3.8.9, 2.3.1.16 | ACAA1 or HSD17B10 or ACADVL or HADHA or ACADL or ACADM or ECHS1 or HADHB or HADH or ACAA2 or ACAD9 | - Closed in the default model.
MAR03407 | (9E)-octadecenoyl-CoA + 8 CoA + 7 FAD + 8 H2O + 8 NAD+ -> 9 acetyl-CoA + 7 FADH2 + 8 H+ + 8 NADH | mitochondria | 4.2.1.17, 1.1.1.35, 1.1.1.211, 1.3.8.7, 1.3.8.8, 1.3.8.9, 2.3.1.16 | ACAA1 or HSD17B10 or ACADVL or HADHA or ACADL or ACADM or ECHS1 or HADHB or HADH or ACAA2 or ACAD9 | - Closed in the default model.
MAR03408 | (7Z)-octadecenoyl-CoA + 8 CoA + 7 FAD + 8 H2O + 8 NAD+ -> 9 acetyl-CoA + 7 FADH2 + 8 H+ + 8 NADH | mitochondria | 4.2.1.17, 1.1.1.35, 1.1.1.211, 1.3.8.7, 1.3.8.8, 1.3.8.9, 2.3.1.16 | ACAA1 or HSD17B10 or ACADVL or HADHA or ACADL or ACADM or ECHS1 or HADHB or HADH or ACAA2 or ACAD9 | - Closed in the default model.
MAR03409 | (6Z,9Z)-octadecadienoyl-CoA + 8 CoA + 6 FAD + 8 H2O + 8 NAD+ -> 9 acetyl-CoA + 6 FADH2 + 8 H+ + 8 NADH | mitochondria | 4.2.1.17, 1.1.1.35, 1.1.1.211, 1.3.8.7, 1.3.8.8, 1.3.8.9, 2.3.1.16 | ACAA1 or HSD17B10 or ACADVL or HADHA or ACADL or ACADM or ECHS1 or HADHB or HADH or ACAA2 or ACAD9 | - Closed in the default model.
MAR03411 | 9-eicosenoyl-CoA + 9 CoA + 8 FAD + 9 H2O + 9 NAD+ -> 10 acetyl-CoA + 8 FADH2 + 9 H+ + 9 NADH | mitochondria | 4.2.1.17, 1.1.1.35, 1.1.1.211, 1.3.8.7, 1.3.8.8, 1.3.8.9, 2.3.1.16 | ACAA1 or HSD17B10 or ACADVL or HADHA or ACADL or ACADM or ECHS1 or HADHB or HADH or ACAA2 or ACAD9 | - Closed in the default model.
MAR03413 | (8Z,11Z)-eicosadienoyl-CoA + 9 CoA + 7 FAD + 9 H2O + 9 NAD+ -> 10 acetyl-CoA + 7 FADH2 + 9 H+ + 9 NADH | mitochondria | 4.2.1.17, 1.1.1.35, 1.1.1.211, 1.3.8.7, 1.3.8.8, 1.3.8.9, 2.3.1.16 | ACAA1 or HSD17B10 or ACADVL or HADHA or ACADL or ACADM or ECHS1 or HADHB or HADH or ACAA2 or ACAD9 | - Closed in the default model.
MAR03414 | (5Z,8Z,11Z)-eicosatrienoyl-CoA + 9 CoA + 6 FAD + 9 H2O + 9 NAD+ -> 10 acetyl-CoA + 6 FADH2 + 9 H+ + 9 NADH | mitochondria | 4.2.1.17, 1.1.1.35, 1.1.1.211, 1.3.8.7, 1.3.8.8, 1.3.8.9, 2.3.1.16 | ACAA1 or HSD17B10 or ACADVL or HADHA or ACADL or ACADM or ECHS1 or HADHB or HADH or ACAA2 or ACAD9 | - Closed in the default model.
MAR03416 | (11Z)-docosenoyl-CoA + 10 CoA + 9 FAD + 10 H2O + 10 NAD+ -> 11 acetyl-CoA + 9 FADH2 + 10 H+ + 10 NADH | mitochondria | 4.2.1.17, 1.1.1.35, 1.1.1.211, 1.3.8.7, 1.3.8.8, 1.3.8.9, 2.3.1.16 | ACAA1 or HSD17B10 or ACADVL or HADHA or ACADL or ACADM or ECHS1 or HADHB or HADH or ACAA2 or ACAD9 | - Closed in the default model.
MAR03421 | (7Z,10Z,13Z,16Z)-docosatetraenoyl-CoA + 10 CoA + 6 FAD + 10 H2O + 10 NAD+ -> 11 acetyl-CoA + 6 FADH2 + 10 H+ + 10 NADH | mitochondria | 4.2.1.17, 1.1.1.35, 1.1.1.211, 1.3.8.7, 1.3.8.8, 1.3.8.9, 2.3.1.16 | ACAA1 or HSD17B10 or ACADVL or HADHA or ACADL or ACADM or ECHS1 or HADHB or HADH or ACAA2 or ACAD9 | - Closed in the default model.
MAR03422 | (4Z,7Z,10Z,13Z,16Z)-docosapentaenoyl-CoA + 10 CoA + 5 FAD + 10 H2O + 10 NAD+ -> 11 acetyl-CoA + 5 FADH2 + 10 H+ + 10 NADH | mitochondria | 4.2.1.17, 1.1.1.35, 1.1.1.211, 1.3.8.7, 1.3.8.8, 1.3.8.9, 2.3.1.16 | ACAA1 or HSD17B10 or ACADVL or HADHA or ACADL or ACADM or ECHS1 or HADHB or HADH or ACAA2 or ACAD9 | - Closed in the default model.
MAR03423 | (11Z,14Z)-eicosadienoyl-CoA + 9 CoA + 7 FAD + 9 H2O + 9 NAD+ -> 10 acetyl-CoA + 7 FADH2 + 9 H+ + 9 NADH | mitochondria | 4.2.1.17, 1.1.1.35, 1.1.1.211, 1.3.8.7, 1.3.8.8, 1.3.8.9, 2.3.1.16 | ACAA1 or HSD17B10 or ACADVL or HADHA or ACADL or ACADM or ECHS1 or HADHB or HADH or ACAA2 or ACAD9 | - Closed in the default model.
MAR03424 | (13Z,16Z)-docosadienoyl-CoA + 10 CoA + 8 FAD + 10 H2O + 10 NAD+ -> 11 acetyl-CoA + 8 FADH2 + 10 H+ + 10 NADH | mitochondria | 4.2.1.17, 1.1.1.35, 1.1.1.211, 1.3.8.7, 1.3.8.8, 1.3.8.9, 2.3.1.16 | ACAA1 or HSD17B10 or ACADVL or HADHA or ACADL or ACADM or ECHS1 or HADHB or HADH or ACAA2 or ACAD9 | - Closed in the default model.
MAR03425 | 10,13,16-docosatrienoyl-CoA + 10 CoA + 7 FAD + 10 H2O + 10 NAD+ -> 11 acetyl-CoA + 7 FADH2 + 10 H+ + 10 NADH | mitochondria | 4.2.1.17, 1.1.1.35, 1.1.1.211, 1.3.8.7, 1.3.8.8, 1.3.8.9, 2.3.1.16 | ACAA1 or HSD17B10 or ACADVL or HADHA or ACADL or ACADM or ECHS1 or HADHB or HADH or ACAA2 or ACAD9 | - Closed in the default model.
MAR03426 | 8 CoA + 5 FAD + 8 H2O + linolenoyl-CoA + 8 NAD+ -> 9 acetyl-CoA + 5 FADH2 + 8 H+ + 8 NADH | mitochondria | 4.2.1.17, 1.1.1.35, 1.1.1.211, 1.3.8.7, 1.3.8.8, 1.3.8.9, 2.3.1.16 | ACAA1 or HSD17B10 or ACADVL or HADHA or ACADL or ACADM or ECHS1 or HADHB or HADH or ACAA2 or ACAD9 | - Closed in the default model.
MAR09719 | (6Z,9Z,12Z,15Z)-octadecatetraenoyl-CoA + 8 CoA + 4 FAD + 8 H2O + 8 NAD+ -> 9 acetyl-CoA + 4 FADH2 + 8 H+ + 8 NADH | mitochondria | 4.2.1.17, 1.1.1.35, 1.1.1.211, 1.3.8.7, 1.3.8.8, 1.3.8.9, 2.3.1.16 | ACAA1 or HSD17B10 or ACADVL or HADHA or ACADL or ACADM or ECHS1 or HADHB or HADH or ACAA2 or ACAD9 | - Closed in the default model.
MAR03427 | (8Z,11Z,14Z,17Z)-eicosatetraenoyl-CoA + 9 CoA + 5 FAD + 9 H2O + 9 NAD+ -> 10 acetyl-CoA + 5 FADH2 + 9 H+ + 9 NADH | mitochondria | 4.2.1.17, 1.1.1.35, 1.1.1.211, 1.3.8.7, 1.3.8.8, 1.3.8.9, 2.3.1.16 | ACAA1 or HSD17B10 or ACADVL or HADHA or ACADL or ACADM or ECHS1 or HADHB or HADH or ACAA2 or ACAD9 | - Closed in the default model.
MAR03428 | (5Z,8Z,11Z,14Z,17Z)-eicosapentaenoyl-CoA + 9 CoA + 4 FAD + 9 H2O + 9 NAD+ -> 10 acetyl-CoA + 4 FADH2 + 9 H+ + 9 NADH | mitochondria | 4.2.1.17, 1.1.1.35, 1.1.1.211, 1.3.8.7, 1.3.8.8, 1.3.8.9, 2.3.1.16 | ACAA1 or HSD17B10 or ACADVL or HADHA or ACADL or ACADM or ECHS1 or HADHB or HADH or ACAA2 or ACAD9 | - Closed in the default model.
MAR03429 | (7Z,10Z,13Z,16Z,19Z)-docosapentaenoyl-CoA + 10 CoA + 5 FAD + 10 H2O + 10 NAD+ -> 11 acetyl-CoA + 5 FADH2 + 10 H+ + 10 NADH | mitochondria | 4.2.1.17, 1.1.1.35, 1.1.1.211, 1.3.8.7, 1.3.8.8, 1.3.8.9, 2.3.1.16 | ACAA1 or HSD17B10 or ACADVL or HADHA or ACADL or ACADM or ECHS1 or HADHB or HADH or ACAA2 or ACAD9 | - Closed in the default model.
MAR03430 | (4Z,7Z,10Z,13Z,16Z,19Z)-docosahexaenoyl-CoA + 10 CoA + 4 FAD + 10 H2O + 10 NAD+ -> 11 acetyl-CoA + 4 FADH2 + 10 H+ + 10 NADH | mitochondria | 4.2.1.17, 1.1.1.35, 1.1.1.211, 1.3.8.7, 1.3.8.8, 1.3.8.9, 2.3.1.16 | ACAA1 or HSD17B10 or ACADVL or HADHA or ACADL or ACADM or ECHS1 or HADHB or HADH or ACAA2 or ACAD9 | - Closed in the default model.
MAR03431 | (11Z,14Z,17Z)-eicosatrienoyl-CoA + 9 CoA + 6 FAD + 9 H2O + 9 NAD+ -> 10 acetyl-CoA + 6 FADH2 + 9 H+ + 9 NADH | mitochondria | 4.2.1.17, 1.1.1.35, 1.1.1.211, 1.3.8.7, 1.3.8.8, 1.3.8.9, 2.3.1.16 | ACAA1 or HSD17B10 or ACADVL or HADHA or ACADL or ACADM or ECHS1 or HADHB or HADH or ACAA2 or ACAD9 | - Closed in the default model.
MAR03432 | 13,16,19-docosatrienoyl-CoA + 10 CoA + 7 FAD + 10 H2O + 10 NAD+ -> 11 acetyl-CoA + 7 FADH2 + 10 H+ + 10 NADH | mitochondria | 4.2.1.17, 1.1.1.35, 1.1.1.211, 1.3.8.7, 1.3.8.8, 1.3.8.9, 2.3.1.16 | ACAA1 or HSD17B10 or ACADVL or HADHA or ACADL or ACADM or ECHS1 or HADHB or HADH or ACAA2 or ACAD9 | - Closed in the default model.
MAR03433 | 10,13,16,19-docosatetraenoyl-CoA + 10 CoA + 6 FAD + 10 H2O + 10 NAD+ -> 11 acetyl-CoA + 6 FADH2 + 10 H+ + 10 NADH | mitochondria | 4.2.1.17, 1.1.1.35, 1.1.1.211, 1.3.8.7, 1.3.8.8, 1.3.8.9, 2.3.1.16 | ACAA1 or HSD17B10 or ACADVL or HADHA or ACADL or ACADM or ECHS1 or HADHB or HADH or ACAA2 or ACAD9 | - Closed in the default model.

Subsystem: Beta oxidation of even-chain fatty acids (mitochondrial)